Pathway: Two-component system - Caulobacter sp. NIBR1757
KEGG pathway caub02020
Organism: Caulobacter sp. NIBR1757 (Prokaryotes > Bacteria > Alphaproteobacteria > Caulobacter)
Derived from the reference map by orthology, which does not show that the pathway is active here.
Only part of this genome's gene assignments is listed here.
Class: Environmental Information Processing > Signal transduction

[Interactions and regulation (reference wiring, genes placed by orthology)]
Orthophosphate is linked to phoR (relation type not given).
phoR activates phoB by phosphorylation.
Potassium cation is linked to sasA_2 (relation type not given).
sasA_2 activates ompR_1 by phosphorylation.
D-Glucose 6-phosphate is linked to uhpC (relation type not given).
kdpE induces expression of kdpA, kdpB and kdpC.
glnD activates glnB_2.
glnB_2 activates glnL.
glnL activates ntrC by phosphorylation.
ntrC induces expression of glnA.
Nitrogen is linked to glnL and sasA_7 (relation type not given).
sasA_7 activates glnG by phosphorylation.
Succinate/(S)-Malate/L-Aspartate is linked to dctB (relation type not given).
dctB activates dctD by phosphorylation.
dctD induces expression of dctA_2.
sasA_1 activates cseB by phosphorylation.
The complex of cheA_1/cheA_2 + AMEJIAPC_01238 [mcp] activates cheB_5 by phosphorylation.
cheB_5 inhibits AMEJIAPC_01238 [mcp] by demethylation.
cheR1/cheR_1/cheR_2 activates AMEJIAPC_01238 [mcp] by methylation.
divJ activates pleD_2 and divK by phosphorylation.
divK activates pleC_1.
divK indirectly inhibits rcsC_19.
rcsC_19 activates chpT by phosphorylation.
chpT inhibits cpdR by phosphorylation.
pleC_1 activates pleD_2 by phosphorylation.
pleD_2 is linked to 3',5'-Cyclic diGMP (relation type not given).
Oxygen is linked to sasA_5/sasA_6 (relation type not given).
sasA_5/sasA_6 activates fixJ_1/fixJ_2 by phosphorylation.
fixJ_1/fixJ_2 induces expression of fixK_1/fixK_3.

[Genes]
fixN (AMEJIAPC_01219): cytochrome c oxidase cbb3-type subunit I [K00404; EC 7.1.1.9]
fixP (AMEJIAPC_01222): cytochrome c oxidase cbb3-type subunit III [K00406]
AMEJIAPC_01221: hypothetical protein [K00407]
petA (AMEJIAPC_00956): ubiquinol-cytochrome c reductase iron-sulfur subunit [K00411; EC 7.1.1.8]
fbcH_2 (AMEJIAPC_00955): ubiquinol-cytochrome c reductase cytochrome b subunit [K00412]
fbcH_1 (AMEJIAPC_00954): ubiquinol-cytochrome c reductase cytochrome c1 subunit [K00413]
cydA (AMEJIAPC_00556): cytochrome bd ubiquinol oxidase subunit I [K00425; EC 7.1.1.7]
appC (AMEJIAPC_03442): cytochrome bd ubiquinol oxidase subunit I [K00425; EC 7.1.1.7]
cydB_1 (AMEJIAPC_00557): cytochrome bd ubiquinol oxidase subunit II [K00426; EC 7.1.1.7]
cydB_2 (AMEJIAPC_03443): cytochrome bd ubiquinol oxidase subunit II [K00426; EC 7.1.1.7]
cheR1 (AMEJIAPC_00317): chemotaxis protein methyltransferase CheR [K00575; EC 2.1.1.80]
cheR_1 (AMEJIAPC_01233): chemotaxis protein methyltransferase CheR [K00575; EC 2.1.1.80]
cheR_2 (AMEJIAPC_03623): chemotaxis protein methyltransferase CheR [K00575; EC 2.1.1.80]
phaA_1 (AMEJIAPC_01170): Acetyl-CoA acetyltransferase [K00626; EC 2.3.1.9]
fadA_4 (AMEJIAPC_03786): Putative acyltransferase [K00626; EC 2.3.1.9]
glnD (AMEJIAPC_00009): [protein-PII] uridylyltransferase [K00990; EC 2.7.7.59]
kdpA (AMEJIAPC_00667): potassium-transporting ATPase potassium-binding subunit [K01546]
kdpB (AMEJIAPC_00666): potassium-transporting ATPase ATP-binding subunit [K01547; EC 7.2.2.6]
kdpC (AMEJIAPC_00665): potassium-transporting ATPase KdpC subunit [K01548]
mcl2 (AMEJIAPC_00218): citrate lyase subunit beta / citryl-CoA lyase [K01644; EC 4.1.3.34]
mnaA (AMEJIAPC_03321): UDP-N-acetylglucosamine 2-epimerase (non-hydrolysing) [K01791; EC 5.1.3.14]
glnA (AMEJIAPC_02444): glutamine synthetase [K01915; EC 6.3.1.2]
AMEJIAPC_04086: hypothetical protein [K01991]
sphX (AMEJIAPC_04008): phosphate transport system substrate-binding protein [K02040]
ctaA (AMEJIAPC_02494): heme a synthase [K02259; EC 1.17.99.9]
AMEJIAPC_03898: hypothetical protein [K02279]
sctC_2 (AMEJIAPC_03407): pilus assembly protein CpaC [K02280]
sctC_3 (AMEJIAPC_03899): pilus assembly protein CpaC [K02280]
dnaA (AMEJIAPC_00001): chromosomal replication initiator protein [K02313]
fliC_1 (AMEJIAPC_01489): flagellin [K02406]
fliC_2 (AMEJIAPC_01492): flagellin [K02406]
fliC_3 (AMEJIAPC_01494): flagellin [K02406]
fliC_4 (AMEJIAPC_03374): flagellin [K02406]
hag (AMEJIAPC_03591): flagellin [K02406]
pleD_2 (AMEJIAPC_02534): two-component system, cell cycle response regulator [K02488; EC 2.7.7.65]
motA (AMEJIAPC_00055): chemotaxis protein MotA [K02556]
AMEJIAPC_03411: hypothetical protein [K02651]
rpoN2 (AMEJIAPC_00129): RNA polymerase sigma-54 factor [K03092]
AMEJIAPC_01238: hypothetical protein [K03406]
cheA_1 (AMEJIAPC_01235): two-component system, chemotaxis family, sensor kinase CheA [K03407; EC 2.7.13.3]
cheA_2 (AMEJIAPC_03621): two-component system, chemotaxis family, sensor kinase CheA [K03407; EC 2.7.13.3]
cheB_5 (AMEJIAPC_03624): two-component system, chemotaxis family, protein-glutamate methylesterase/glutaminase [K03412; EC 3.1.1.61, 3.5.1.44]
glnB_2 (AMEJIAPC_02443): nitrogen regulatory protein P-II 1 [K04751]
degP (AMEJIAPC_03112): serine protease Do [K04771; EC 3.4.21.107]
pucM (AMEJIAPC_03705): 5-hydroxyisourate hydrolase [K07127; EC 3.5.2.17]
msrP (AMEJIAPC_01009): methionine sulfoxide reductase catalytic subunit [K07147; EC 1.8.-.-]
phoR (AMEJIAPC_00447): two-component system, OmpR family, phosphate regulon sensor histidine kinase PhoR [K07636; EC 2.7.13.3]
sasA_2 (AMEJIAPC_00381): two-component system, OmpR family, osmolarity sensor histidine kinase EnvZ [K07638; EC 2.7.13.3]
phoB (AMEJIAPC_00449): two-component system, OmpR family, phosphate regulon response regulator PhoB [K07657]
ompR_1 (AMEJIAPC_00383): two-component system, OmpR family, phosphate regulon response regulator OmpR [K07659]
kdpE (AMEJIAPC_00663): two-component system, OmpR family, KDP operon response regulator KdpE [K07667]
glnL (AMEJIAPC_02304): two-component system, NtrC family, nitrogen regulation sensor histidine kinase GlnL [K07708; EC 2.7.13.3]
ntrC (AMEJIAPC_02303): two-component system, NtrC family, nitrogen regulation response regulator GlnG [K07712]
pleC_1 (AMEJIAPC_01586): two-component system, cell cycle sensor histidine kinase PleC [K07716; EC 2.7.13.3]
phoP_1 (AMEJIAPC_03021): two-component system, OmpR family, torCAD operon response regulator TorR [K07772]
uhpC (AMEJIAPC_03000): MFS transporter, OPA family, sugar phosphate sensor protein UhpC [K07783]
phoC (AMEJIAPC_00706): acid phosphatase (class A) [K09474; EC 3.1.3.2]
dctB (AMEJIAPC_01482): two-component system, NtrC family, C4-dicarboxylate transport sensor histidine kinase DctB [K10125; EC 2.7.13.3]
dctD (AMEJIAPC_01481): two-component system, NtrC family, C4-dicarboxylate transport response regulator DctD [K10126]
des (AMEJIAPC_01163): acyl-lipid omega-6 desaturase (Delta-12 desaturase) [K10255; EC 1.14.19.23, 1.14.19.45]
atoC_2 (AMEJIAPC_00481): two-component system, response regulator FlrC [K10943]
dctA_2 (AMEJIAPC_03295): Aerobic C4-dicarboxylate transport protein [K11103]
cph1 (AMEJIAPC_00668): two-component system, chemotaxis family, sensor kinase Cph1 [K11354; EC 2.7.13.3]
divJ (AMEJIAPC_03146): Histidine protein kinase DivJ [K11357; EC 2.7.13.3]
divK (AMEJIAPC_02535): two-component system, cell cycle response regulator DivK [K11443]
bepC (AMEJIAPC_01964): outer membrane protein [K12340]
rcsC_19 (AMEJIAPC_02624): two-component system, cell cycle sensor histidine kinase and response regulator CckA [K13587; EC 2.7.13.3]
chpT (AMEJIAPC_00319): histidine phosphotransferase ChpT [K13588]
cpdR (AMEJIAPC_03952): two-component system, cell cycle response regulator CpdR [K13589]
sasA_7 (AMEJIAPC_02302): two-component system, NtrC family, nitrogen regulation sensor histidine kinase NtrY [K13598; EC 2.7.13.3]
glnG (AMEJIAPC_02301): two-component system, NtrC family, nitrogen regulation response regulator NtrX [K13599]
sasA_1 (AMEJIAPC_00307): two-component system, OmpR family, sensor histidine kinase ChvG [K14980; EC 2.7.13.3]
cseB (AMEJIAPC_00308): two-component system, OmpR family, response regulator ChvI [K14981]
sasA_5 (AMEJIAPC_01212): two-component system, LuxR family, sensor kinase FixL [K14986; EC 2.7.13.3]
sasA_6 (AMEJIAPC_01239): two-component system, LuxR family, sensor kinase FixL [K14986; EC 2.7.13.3]
fixJ_1 (AMEJIAPC_01211): two-component system, LuxR family, response regulator FixJ [K14987]
fixJ_2 (AMEJIAPC_01240): two-component system, LuxR family, response regulator FixJ [K14987]
regB (AMEJIAPC_00131): two-component system, sensor histidine kinase RegB [K15011; EC 2.7.13.3]
fixK_1 (AMEJIAPC_01214): CRP/FNR family transcriptional regulator, nitrogen fixation regulation protein [K15861]
fixK_3 (AMEJIAPC_02263): CRP/FNR family transcriptional regulator, nitrogen fixation regulation protein [K15861]
mamZ (AMEJIAPC_01010): methionine sulfoxide reductase heme-binding subunit [K17247]
